Fatty acid oxidation in Bacillus mycoides AH621
Subsystem of AGORA2 Bacillus mycoides AH621, a genome-scale metabolic model of Bacillus mycoides AH621, version 2.01. It holds 16 reactions and 30 genes.

reaction | equation | compartment | EC | gene rule | PMID
acetyl-CoA C-acyltransferase (butanoyl-CoA) (r) | Acetyl-CoA + Butanoyl-CoA <-> 3-Oxohexanoyl-CoA + Coenzyme A | cytosol | 2.3.1.16 | BCERE0007_RS24740 or (BCERE0007_RS23170 or BCERE0007_RS18445 or BCERE0007_RS16155) or (BCERE0007_RS18445 or WP_002146313.1 or BCERE0007_RS16155 or WP_001206332.1 or BCERE0007_RS23170 or WP_002089769.1 or WP_002014871.1) | -
acetyl-CoA C-acyltransferase (hexanoyl-CoA) (r) | Acetyl-CoA + Hexanoyl-CoA (n-C6:0CoA) <-> 3-Oxooctanoyl-CoA + Coenzyme A | cytosol | 2.3.1.16 | BCERE0007_RS24740 or (BCERE0007_RS23170 or BCERE0007_RS16155 or BCERE0007_RS18445) | -
acetyl-CoA C-acyltransferase (octanoyl-CoA) (r) | Acetyl-CoA + Octanoyl-CoA (n-C8:0CoA) <-> 3-Oxodecanoyl-CoA + Coenzyme A | cytosol | 2.3.1.16 | BCERE0007_RS24740 or (BCERE0007_RS16155 or BCERE0007_RS18445 or BCERE0007_RS23170) | -
acetyl-CoA C-acyltransferase (decanoyl-CoA) (r) | Acetyl-CoA + Decanoyl-CoA (n-C10:0CoA) <-> 3-Oxododecanoyl-CoA + Coenzyme A | cytosol | 2.3.1.16 | BCERE0007_RS24740 or (BCERE0007_RS16155 or BCERE0007_RS18445 or BCERE0007_RS23170) | -
acetyl-CoA C-acyltransferase (dodecanoyl-CoA) (r) | Acetyl-CoA + Dodecanoyl-CoA (n-C12:0CoA) <-> 3-Oxotetradecanoyl-CoA + Coenzyme A | cytosol | 2.3.1.16 | BCERE0007_RS24740 or (BCERE0007_RS23170 or BCERE0007_RS18445 or BCERE0007_RS16155) | -
acetyl-CoA C-acyltransferase (tetradecanoyl-CoA) (r) | Acetyl-CoA + Tetradecanoyl-CoA (n-C14:0CoA) <-> 3-oxopalmitoyl-CoA(4-) + Coenzyme A | cytosol | 2.3.1.16 | BCERE0007_RS24740 or (BCERE0007_RS23170 or BCERE0007_RS18445 or BCERE0007_RS16155) | -
O-Acylcarnitine acylhydrolase | Water + O-Acylcarnitine <-> R total + L-Carnitine + proton | cytosol | - | BCERE0007_RS17540 or BCERE0007_RS15280 | -
Acetyl Coenzyme A Carboxylase | Acetyl-CoA + ATP + Bicarbonate -> ADP + proton + Malonyl-CoA + hydrogenphosphate | cytosol | 6.4.1.2 | (WP_002012875.1 or WP_002017008.1) or (BCERE0007_RS02585 or BCERE0007_RS06150 or BCERE0007_RS02185) | -
Malonyl Coenzyme A-Acp Transacylase | acyl carrier protein + Malonyl-CoA <-> Coenzyme A + Malonyl-[acyl-carrier protein] | cytosol | 2.3.1.85 | BCERE0007_RS16990 or WP_002014512.1 | -
acetyl-[acyl-carrier-protein]: malonateS-[acyl-carrier-protein]transferase | Malonate + Acetyl-ACP <-> Acetate + Malonyl-[acyl-carrier protein] | cytosol | - | WP_002138645.1 | -
Acetyl Coenzyme A Acp Transacylase | acyl carrier protein + Acetyl-CoA <-> Acetyl-ACP + Coenzyme A | cytosol | 2.3.1.38 | (BCERE0007_RS09010 or BCERE0007_RS05575) and BCERE0007_RS05580 | -
(3S)-3-Hydroxyacyl-CoA:NAD+ oxidoreductase | (S)-3-Hydroxyacyl-CoA + Nicotinamide adenine dinucleotide <-> 3-Oxoacyl-CoA + proton + Nicotinamide adenine dinucleotide - reduced | cytosol | - | BCERE0007_RS23175 or WP_002015954.1 | -
(3R)-3-Hydroxyacyl-CoA:NADP+ oxidoreductase | Nicotinamide adenine dinucleotide phosphate + (R)-3-Hydroxyacyl-CoA <-> 3-Oxoacyl-CoA + proton + Nicotinamide adenine dinucleotide phosphate - reduced | cytosol | - | WP_000250406.1 or BCERE0007_RS06355 | -
(S)-3-Hydroxybutanoyl-CoA:NADP+ oxidoreductase | 3-Hydroxybutanoyl-CoA + Nicotinamide adenine dinucleotide phosphate <-> Acetoacetyl-CoA + 2 proton + Nicotinamide adenine dinucleotide phosphate - reduced | cytosol | - | WP_002016322.1 or BCERE0007_RS24735 | -
Palmitoyl-CoA:retinol O-acyltransferase | O2 + Palmitoyl-CoA (n-C16:0CoA) + All-trans-Retinol -> Retinyl Palmitate + Coenzyme A + Water | cytosol | - | BCERE0007_RS24930 or WP_002016367.1 | -
(5-Glutamyl)-Peptide:Amino-Acid 5-Glutamyltransferase Arachidonic Acid Metabolism | Water + leukotriene C4(2-) <-> L-glutamate + Leukotriene D4 | cytosol | 3.4.19.14 | WP_002016680.1 | -